KBase model GCF_000011545.1: Riboflavin metabolism
Organism: Burkholderia pseudomallei K96243
9 reactions and 9 genes.
The model file names no subsystems; reactions are grouped by the subsystem or pathway that their identifiers have in BiGG, VMH, KEGG or MetaCyc, so a group may be only a fragment of its pathway.

reaction | equation | compartment | EC | gene rule | PMID
D-ribulose 5-phosphate formate-lyase (L-3,4-dihydroxybutan-2-one 4-phosphate-forming) | D-Ribulose5-phosphate -> Formate + H+ + 3-4-dihydroxy-2-butanone4-phosphate | cytosol | 4.1.99.12 | BPSS0883 and BPSL2626 and BPSS1121 and BPSL0678 | -
5-amino-6-(D-ribitylamino)uracil butanedionetransferase | 4--1-D-Ribitylamino-5-aminouracil + 3-4-dihydroxy-2-butanone4-phosphate <-> 2 H2O + Phosphate + H+ + 6-7-Dimethyl-8--1-D-ribityllumazine | cytosol | 2.5.1.78 | BPSL2627 | -
6,7-Dimethyl-8-(1-D-ribityl)lumazine:6,7-dimethyl-8-(1-D-ribityl)lumazine 2,3-butanediyltransferase | H+ + 2 6-7-Dimethyl-8--1-D-ribityllumazine -> Riboflavin + 4--1-D-Ribitylamino-5-aminouracil | cytosol | 2.5.1.9 | BPSL2625 | -
ATP:riboflavin 5'-phosphotransferase | ATP + Riboflavin <-> ADP + FMN + H+ | cytosol | 2.7.1.26 | BPSL0907 | -
ATP:FMN adenylyltransferase | ATP + FMN -> PPi + FAD | cytosol | 2.7.7.2 | BPSL0907 | -
GTP 7,8-8,9-dihydrolase (diphosphate-forming) | 3 H2O + GTP -> PPi + Formate + 3 H+ + 2,5-Diamino-6-(5'-phosphoribosylamino)-4-pyrimidineone | cytosol | 3.5.4.25 | BPSS0883 and BPSL2626 and BPSS1121 | -
2,5-Diamino-6-hydroxy-4-(5-phosphoribosylamino)-pyrimidine 2-aminohydrolase | H2O + H+ + 2,5-Diamino-6-(5'-phosphoribosylamino)-4-pyrimidineone -> NH3 + 5-Amino-6--5-phosphoribosylaminouracil | cytosol | 3.5.4.26 | BPSS1125 and BPSL2624 | -
5-amino-6-(5-phosphoribitylamino)uracil:NADP+ 1'-oxidoreductase | NADP + 5-Amino-6--5-phosphoribitylaminouracil <-> NADPH + H+ + 5-Amino-6--5-phosphoribosylaminouracil | cytosol | 1.1.1.193 | BPSS1125 and BPSL2624 | -
pyrimidine phosphatase | H2O + 5-Amino-6--5-phosphoribitylaminouracil -> Phosphate + 4--1-D-Ribitylamino-5-aminouracil | cytosol | 3.1.3.-, 3.1.3.104 | - | -

Genes: BPSS0883, BPSL2626, BPSS1121, BPSL0678, BPSL0907, BPSL2627, BPSL2625, BPSS1125, BPSL2624